# Nucleotide metabolism - Catellatospora sp. IY07-71
KEGG pathway cati01232
Organism: Catellatospora sp. IY07-71 (Prokaryotes > Bacteria > Actinomycetota > Catellatospora)
Projected from a reference pathway through KEGG orthologs, so not all of it need apply to this organism.
Class: Pathway map

## Deoxyribonucleotide biosynthesis, ADP/GDP/CDP/UDP => dATP/dGTP/dCTP/dUTP (module M00053, complete in this genome)
1) ADP => dADP. dADP + Thioredoxin disulfide + H2O <=> Thioredoxin + ADP (R02017, EC 1.17.4.1). Catalysed by ribonucleoside-diphosphate reductase alpha chain: CS0771_01790, nrdA (CS0771_24850); ribonucleoside-diphosphate reductase beta chain: nrdB (CS0771_01780).
2) dADP <=> dATP. ATP + dADP <=> ADP + dATP (R01137, EC 2.7.4.6). Catalysed by nucleoside-diphosphate kinase: ndk (CS0771_00870).
3) New starting compound: GDP => dGDP. dGDP + Thioredoxin disulfide + H2O <=> GDP + Thioredoxin (R02019, EC 1.17.4.1). Catalysed by ribonucleoside-diphosphate reductase alpha chain: CS0771_01790, nrdA; ribonucleoside-diphosphate reductase beta chain: nrdB.
4) dGDP <=> dGTP. ATP + dGDP <=> ADP + dGTP (R01857, EC 2.7.4.6). Catalysed by nucleoside-diphosphate kinase: ndk.
5) New starting compound: CDP => dCDP. dCDP + Thioredoxin disulfide + H2O <=> Thioredoxin + CDP (R02024, EC 1.17.4.1). Catalysed by ribonucleoside-diphosphate reductase alpha chain: CS0771_01790, nrdA; ribonucleoside-diphosphate reductase beta chain: nrdB.
6) dCDP <=> dCTP. ATP + dCDP <=> ADP + dCTP (R02326, EC 2.7.4.6). Catalysed by nucleoside-diphosphate kinase: ndk.
7) New starting compound: UDP <=> dUDP. dUDP + Thioredoxin disulfide + H2O <=> Thioredoxin + UDP (R02018, EC 1.17.4.1). Catalysed by ribonucleoside-diphosphate reductase alpha chain: CS0771_01790, nrdA; ribonucleoside-diphosphate reductase beta chain: nrdB.
8) dUDP <=> dUTP. ATP + dUDP <=> ADP + dUTP (R02331, EC 2.7.4.6). Catalysed by nucleoside-diphosphate kinase: ndk.

## Pyrimidine deoxyribonucleotide biosynthesis, UDP => dTTP (module M00938, complete in this genome)
1) UDP <=> dUDP. Reaction R02018 (CS0771_01790, nrdA, nrdB), as in step 7 of module M00053.
2) dUDP <=> dUTP. Reaction R02331 (ndk), as in step 8 of module M00053.
3) dUTP => dUMP. dUTP + H2O <=> dUMP + Diphosphate (R02100, EC 3.6.1.23). Catalysed by dUTP diphosphatase: dut (CS0771_25320).
4) dUMP => dTMP. 5,10-Methylenetetrahydrofolate + dUMP + NADPH + H+ <=> Tetrahydrofolate + dTMP + NADP+ (R06613, EC 2.1.1.148). Catalysed by thymidylate synthase (FAD): thyX (CS0771_24380).
5) dTMP => dTDP. ATP + dTMP <=> ADP + dTDP (R02094, EC 2.7.4.9). Catalysed by dTMP kinase: tmk (CS0771_01750), CS0771_16780.
6) dTDP <=> dTTP. ATP + dTDP <=> ADP + dTTP (R02093, EC 2.7.4.6). Catalysed by nucleoside-diphosphate kinase: ndk.

## Guanine ribonucleotide biosynthesis, IMP => GDP,GTP (module M00050, complete in this genome)
1) IMP => Xanthosine 5'-phosphate. IMP + NAD+ + H2O <=> Xanthosine 5'-phosphate + NADH + H+ (R01130, EC 1.1.1.205). Catalysed by IMP dehydrogenase: guaB_1 (CS0771_06280), guaB_2 (CS0771_06290).
2) Xanthosine 5'-phosphate => GMP. ATP + Xanthosine 5'-phosphate + Ammonia <=> AMP + Diphosphate + GMP (R01230, EC 6.3.5.2). Catalysed by GMP synthase (glutamine-hydrolysing): guaA_1 (CS0771_06220). Alternatively: ATP + Xanthosine 5'-phosphate + L-Glutamine + H2O <=> AMP + Diphosphate + GMP + L-Glutamate (R01231, EC 6.3.5.2). Catalysed by GMP synthase (glutamine-hydrolysing): guaA_1.
3) GMP <=> GDP. ATP + GMP <=> ADP + GDP (R00332, EC 2.7.4.8). Catalysed by guanylate kinase: gmk (CS0771_37060).
4) GDP <=> GTP. ATP + GDP <=> ADP + GTP (R00330, EC 2.7.4.6). Catalysed by nucleoside-diphosphate kinase: ndk.

## Pyrimidine ribonucleotide biosynthesis, UMP => UDP/UTP,CDP/CTP (module M00052, complete in this genome)
1) UMP <=> UDP. ATP + UMP <=> ADP + UDP (R00158, EC 2.7.4.22). Catalysed by uridylate kinase: pyrH (CS0771_23740).
2) UDP <=> UTP. ATP + UDP <=> ADP + UTP (R00156, EC 2.7.4.6). Catalysed by nucleoside-diphosphate kinase: ndk.
3) UTP => CTP. ATP + UTP + Ammonia <=> ADP + Orthophosphate + CTP (R00571, EC 6.3.4.2). Catalysed by CTP synthase: pyrG (CS0771_37610). Alternatively: ATP + UTP + L-Glutamine + H2O <=> ADP + Orthophosphate + CTP + L-Glutamate (R00573, EC 6.3.4.2). Catalysed by CTP synthase: pyrG.
4) CTP <=> CDP. ATP + CDP <=> ADP + CTP (R00570, EC 2.7.4.6). Catalysed by nucleoside-diphosphate kinase: ndk.

## Adenine ribonucleotide degradation, AMP => Urate (module M00958, complete in this genome)
1) AMP => IMP. Reaction R00181. No gene is listed for this step.
2) IMP => Inosine. IMP + H2O <=> Inosine + Orthophosphate (R01126, EC 3.1.3.5). Catalysed by 5'-nucleotidase: CS0771_06070; 5'-nucleotidase: CS0771_71450; 5'/3'-nucleotidase: surE (CS0771_51950).
3) From the substrate of step 1: AMP => Adenosine. AMP + H2O <=> Adenosine + Orthophosphate (R00183, EC 3.1.3.5). Catalysed by 5'-nucleotidase: CS0771_06070; 5'-nucleotidase: CS0771_71450; 5'/3'-nucleotidase: surE.
4) Adenosine => Inosine. Adenosine + H2O <=> Inosine + Ammonia (R01560, EC 3.5.4.4). Catalysed by adenosine deaminase: add1 (CS0771_18430).
5) Inosine <=> Hypoxanthine. Inosine + Orthophosphate <=> Hypoxanthine + alpha-D-Ribose 1-phosphate (R01863, EC 2.4.2.1). Catalysed by purine-nucleoside phosphorylase: deoD (CS0771_11340).
6) Hypoxanthine => Xanthine. Hypoxanthine + NAD+ + H2O <=> Xanthine + NADH + H+ (R01768, EC 1.17.1.4). Catalysed by xanthine dehydrogenase YagR molybdenum-binding subunit: CS0771_50280, CS0771_52000; xanthine dehydrogenase YagS FAD-binding subunit: CS0771_50290, CS0771_52010; xanthine dehydrogenase YagT iron-sulfur-binding subunit: CS0771_50300, CS0771_52020.
7) Xanthine => Urate. Xanthine + NAD+ + H2O <=> Urate + NADH + H+ (R02103, EC 1.17.1.4). Catalysed by xanthine dehydrogenase YagR molybdenum-binding subunit: CS0771_50280, CS0771_52000; xanthine dehydrogenase YagS FAD-binding subunit: CS0771_50290, CS0771_52010; xanthine dehydrogenase YagT iron-sulfur-binding subunit: CS0771_50300, CS0771_52020.

## Adenine ribonucleotide biosynthesis, IMP => ADP,ATP (module M00049, complete in this genome)
1) IMP => N6-(1,2-Dicarboxyethyl)-AMP. GTP + IMP + L-Aspartate <=> GDP + Orthophosphate + N6-(1,2-Dicarboxyethyl)-AMP (R01135, EC 6.3.4.4). Catalysed by adenylosuccinate synthase: purA_1 (CS0771_14360), purA_2 (CS0771_45080).
2) N6-(1,2-Dicarboxyethyl)-AMP => AMP. N6-(1,2-Dicarboxyethyl)-AMP <=> Fumarate + AMP (R01083, EC 4.3.2.2). Catalysed by adenylosuccinate lyase: CS0771_14780.
3) AMP <=> ADP. ATP + AMP <=> 2 ADP (R00127, EC 2.7.4.3). Catalysed by adenylate kinase: adk_1 (CS0771_06980), adk_2 (CS0771_70830).
4) ADP <=> ATP. ATP + NDP <=> ADP + Nucleoside triphosphate (R00331, EC 2.7.4.6). Catalysed by nucleoside-diphosphate kinase: ndk.

## Guanine ribonucleotide degradation, GMP => Urate (module M00959, complete in this genome)
1) GMP => Guanosine. GMP + H2O <=> Guanosine + Orthophosphate (R01227, EC 3.1.3.5). Catalysed by 5'-nucleotidase: CS0771_06070; 5'-nucleotidase: CS0771_71450; 5'/3'-nucleotidase: surE.
2) Guanosine <=> Guanine. Guanosine + Orthophosphate <=> Guanine + alpha-D-Ribose 1-phosphate (R02147, EC 2.4.2.1). Catalysed by purine-nucleoside phosphorylase: deoD.
3) Guanine => Xanthine. Guanine + H2O <=> Xanthine + Ammonia (R01676, EC 3.5.4.3). Catalysed by guanine deaminase: guaD (CS0771_03030).
4) Xanthine => Urate. Reaction R02103 (CS0771_50280, CS0771_52000, CS0771_50290, CS0771_52010, CS0771_50300, CS0771_52020), as in step 7 of module M00958.

## Further reactions
Adenine <=> AMP. AMP + Diphosphate <=> Adenine + 5-Phospho-alpha-D-ribose 1-diphosphate (R00190, EC 2.4.2.7). Catalysed by adenine phosphoribosyltransferase: apt (CS0771_36580).
Hypoxanthine => IMP. IMP + Diphosphate <=> Hypoxanthine + 5-Phospho-alpha-D-ribose 1-diphosphate (R01132, EC 2.4.2.8). Catalysed by hypoxanthine phosphoribosyltransferase: hpt (CS0771_10780).
GMP => IMP. IMP + Ammonia + NADP+ <=> GMP + NADPH + H+ (R01134, EC 1.7.1.7). Catalysed by GMP reductase: CS0771_18780.
dGTP => Deoxyguanosine. dGTP + H2O <=> Deoxyguanosine + Triphosphate (R01856, EC 3.1.5.1). Catalysed by dGTPase: dgt (CS0771_76840).
dGMP => Deoxyguanosine. dGMP + H2O <=> Deoxyguanosine + Orthophosphate (R01968, EC 3.1.3.5). Catalysed by 5'-nucleotidase: CS0771_06070; 5'-nucleotidase: CS0771_71450; 5'/3'-nucleotidase: surE.
Deoxyguanosine <=> Guanine. Deoxyguanosine + Orthophosphate <=> Guanine + 2-Deoxy-D-ribose 1-phosphate (R01969, EC 2.4.2.1). Catalysed by purine-nucleoside phosphorylase: deoD.
Guanine => GMP. GMP + Diphosphate <=> Guanine + 5-Phospho-alpha-D-ribose 1-diphosphate (R01229, EC 2.4.2.8). Catalysed by hypoxanthine phosphoribosyltransferase: hpt.
dGMP <=> dGDP. ATP + dGMP <=> ADP + dGDP (R02090, EC 2.7.4.8). Catalysed by guanylate kinase: gmk.
Cytosine => Uracil. Cytosine + H2O <=> Uracil + Ammonia (R00974, EC 3.5.4.1). Catalysed by cytosine/creatinine deaminase: codA (CS0771_68700).
Uracil => UMP. UMP + Diphosphate <=> Uracil + 5-Phospho-alpha-D-ribose 1-diphosphate (R00966, EC 2.4.2.9). Catalysed by uracil phosphoribosyltransferase: upp (CS0771_18610); pyrimidine operon attenuation protein / uracil phosphoribosyltransferase: pyrR (CS0771_36970).
UMP => Uridine. UMP + H2O <=> Uridine + Orthophosphate (R00963, EC 3.1.3.5). Catalysed by 5'-nucleotidase: CS0771_06070; 5'-nucleotidase: CS0771_71450; 5'/3'-nucleotidase: surE.
Uridine => UMP. ATP + Uridine <=> ADP + UMP (R00964, EC 2.7.1.48). Catalysed by uridine kinase: CS0771_18440, CS0771_57490.
Uridine => UMP. GTP + Uridine <=> GDP + UMP (R00968, EC 2.7.1.48). Catalysed by uridine kinase: CS0771_18440, CS0771_57490.
CMP => Cytidine. CMP + H2O <=> Cytidine + Orthophosphate (R00511, EC 3.1.3.5). Catalysed by 5'-nucleotidase: CS0771_06070; 5'-nucleotidase: CS0771_71450; 5'/3'-nucleotidase: surE.
Cytidine => CMP. ATP + Cytidine <=> ADP + CMP (R00513, EC 2.7.1.48). Catalysed by uridine kinase: CS0771_18440, CS0771_57490.
CMP <=> CDP. ATP + CMP <=> ADP + CDP (R00512, EC 2.7.4.25). Catalysed by CMP/dCMP kinase: cmk (CS0771_37800).
Cytidine => CMP. GTP + Cytidine <=> GDP + CMP (R00517, EC 2.7.1.48). Catalysed by uridine kinase: CS0771_18440, CS0771_57490.
Cytidine => Uridine. Cytidine + H2O <=> Uridine + Ammonia (R01878, EC 3.5.4.5). Catalysed by cytidine deaminase: cdd (CS0771_18380).
dUMP => dUDP. ATP + dUMP <=> ADP + dUDP (R02098, EC 2.7.4.9). Catalysed by dTMP kinase: tmk, CS0771_16780.
dUMP => Deoxyuridine. dUMP + H2O <=> Deoxyuridine + Orthophosphate (R02102, EC 3.1.3.5). Catalysed by 5'-nucleotidase: CS0771_06070; 5'-nucleotidase: CS0771_71450; 5'/3'-nucleotidase: surE.
Deoxyuridine => dUMP. ATP + Deoxyuridine <=> ADP + dUMP (R02099, EC 2.7.1.21). Catalysed by thymidine kinase: tdk (CS0771_66000).
dCMP => Deoxycytidine. dCMP + H2O <=> Deoxycytidine + Orthophosphate (R01664, EC 3.1.3.5). Catalysed by 5'-nucleotidase: CS0771_06070; 5'-nucleotidase: CS0771_71450; 5'/3'-nucleotidase: surE.
dCMP <=> dCDP. ATP + dCMP <=> ADP + dCDP (R01665, EC 2.7.4.25). Catalysed by CMP/dCMP kinase: cmk.
Deoxycytidine => Deoxyuridine. Deoxycytidine + H2O <=> Deoxyuridine + Ammonia (R02485, EC 3.5.4.5). Catalysed by cytidine deaminase: cdd.
dCTP => dUTP. dCTP + H2O <=> dUTP + Ammonia (R02325, EC 3.5.4.13). Catalysed by dCTP deaminase: dcd (CS0771_11870).
dTMP => Thymidine. dTMP + H2O <=> Thymidine + Orthophosphate (R01569, EC 3.1.3.5). Catalysed by 5'-nucleotidase: CS0771_06070; 5'-nucleotidase: CS0771_71450; 5'/3'-nucleotidase: surE.
Thymidine => dTMP. ATP + Thymidine <=> ADP + dTMP (R01567, EC 2.7.1.21). Catalysed by thymidine kinase: tdk.
Thymidine <=> Thymine. Thymidine + Orthophosphate <=> Thymine + 2-Deoxy-D-ribose 1-phosphate (R01570, EC 2.4.2.4). Catalysed by thymidine phosphorylase: deoA (CS0771_18390).
dTTP => dTMP. dTTP + H2O <=> dTMP + Diphosphate (R11323, EC 3.6.1.-). Catalysed by nucleoside triphosphate pyrophosphatase: CS0771_18850.
Adenosine <=> AMP. ATP + Adenosine <=> ADP + AMP (R00185, EC 2.7.1.20). Catalysed by adenosine kinase: CS0771_74590.
Adenosine <=> Adenine. Adenosine + Orthophosphate <=> Adenine + alpha-D-Ribose 1-phosphate (R01561, EC 2.4.2.1). Catalysed by purine-nucleoside phosphorylase: deoD.
Xanthine => Xanthosine 5'-phosphate. Xanthosine 5'-phosphate + Diphosphate <=> Xanthine + 5-Phospho-alpha-D-ribose 1-diphosphate (R02142, EC 2.4.2.8). Catalysed by hypoxanthine phosphoribosyltransferase: hpt.
Xanthosine 5'-phosphate => Xanthosine. Xanthosine 5'-phosphate + H2O <=> Xanthosine + Orthophosphate (R02719, EC 3.1.3.5). Catalysed by 5'-nucleotidase: CS0771_06070; 5'-nucleotidase: CS0771_71450; 5'/3'-nucleotidase: surE.
Xanthosine <=> Xanthine. Xanthosine + Orthophosphate <=> Xanthine + alpha-D-Ribose 1-phosphate (R02297, EC 2.4.2.1). Catalysed by purine-nucleoside phosphorylase: deoD.
UTP => UMP. UTP + H2O <=> UMP + Diphosphate (R00662, EC 3.6.1.-). Catalysed by nucleoside triphosphate pyrophosphatase: CS0771_18850.
CTP => CMP. CTP + H2O <=> CMP + Diphosphate (R00515, EC 3.6.1.-). Catalysed by nucleoside triphosphate pyrophosphatase: CS0771_18850.
XTP => Xanthosine 5'-phosphate. XTP + H2O <=> Xanthosine 5'-phosphate + Diphosphate (R02720, EC 3.6.1.66). Catalysed by XTP/dITP diphosphohydrolase: CS0771_03740.
dIDP <=> dITP. ATP + dIDP <=> ADP + dITP (R03530, EC 2.7.4.6). Catalysed by nucleoside-diphosphate kinase: ndk.
dITP => 2'-Deoxyinosine 5'-phosphate. dITP + H2O <=> 2'-Deoxyinosine 5'-phosphate + Diphosphate (R03531, EC 3.6.1.66). Catalysed by XTP/dITP diphosphohydrolase: CS0771_03740.
2'-Deoxyinosine 5'-phosphate => Deoxyinosine. 2'-Deoxyinosine 5'-phosphate + H2O <=> Deoxyinosine + Orthophosphate (R12958, EC 3.1.3.5). Catalysed by 5'-nucleotidase: CS0771_06070; 5'-nucleotidase: CS0771_71450; 5'/3'-nucleotidase: surE.
Deoxyinosine <=> Hypoxanthine. Deoxyinosine + Orthophosphate <=> Hypoxanthine + 2-Deoxy-D-ribose 1-phosphate (R02748, EC 2.4.2.1). Catalysed by purine-nucleoside phosphorylase: deoD.
IDP <=> ITP. ATP + IDP <=> ADP + ITP (R00722, EC 2.7.4.6). Catalysed by nucleoside-diphosphate kinase: ndk.
dAMP <=> dADP. ATP + dAMP <=> ADP + dADP (R01547, EC 2.7.4.3). Catalysed by adenylate kinase: adk_1, adk_2.
dAMP => Deoxyadenosine. dAMP + H2O <=> Deoxyadenosine + Orthophosphate (R02088, EC 3.1.3.5). Catalysed by 5'-nucleotidase: CS0771_06070; 5'-nucleotidase: CS0771_71450; 5'/3'-nucleotidase: surE.
Deoxyadenosine => Deoxyinosine. Deoxyadenosine + H2O <=> Deoxyinosine + Ammonia (R02556, EC 3.5.4.4). Catalysed by adenosine deaminase: add1.
Deoxyadenosine <=> Adenine. Deoxyadenosine + Orthophosphate <=> Adenine + 2-Deoxy-D-ribose 1-phosphate (R02557, EC 2.4.2.1). Catalysed by purine-nucleoside phosphorylase: deoD.

## Modules complete in this genome
Adenine ribonucleotide biosynthesis, IMP => ADP,ATP (M00049)
Guanine ribonucleotide biosynthesis, IMP => GDP,GTP (M00050)
Pyrimidine ribonucleotide biosynthesis, UMP => UDP/UTP,CDP/CTP (M00052)
Deoxyribonucleotide biosynthesis, ADP/GDP/CDP/UDP => dATP/dGTP/dCTP/dUTP (M00053)
Pyrimidine deoxyribonucleotide biosynthesis, UDP => dTTP (M00938)
Guanine ribonucleotide degradation, GMP => Urate (M00959)
Adenine ribonucleotide degradation, AMP => Urate (M00958)
